Tryptophan metabolism in Staphylococcus epidermidis
Subsystem of 1282.4634 (emmamglass/PATHGENN), a genome-scale metabolic model of Staphylococcus epidermidis. It holds 11 reactions and 14 genes.
The model file names no subsystems; reactions are grouped by the subsystem or pathway that their identifiers have in BiGG, VMH, KEGG or MetaCyc, so a group may be only a fragment of its pathway.
The model names genes by KEGG entries, such as pek:FFJ24_003525. These are probably homologs, not this organism's own genes.

- Serotonin + Acetyl-CoA -> N-Acetylserotonin + CoA + H+ in the cytosol. Acetyl-CoA:aralkylamine N-acetyltransferase (EC 2.3.1.87), encoded by pek:FFJ24_003525.
- 5-Hydroxyindoleacetaldehyde + H2O + NAD <-> 5-Hydroxyindoleacetate + NADH + 2 H+ in the cytosol. 5-Hydroxyindoleacetaldehyde:NAD+ oxidoreductase (EC 1.2.1.3), encoded by sld:T261_0279 or ser:SERP2084 or ser:SERP1729 or seps:DP17_549.
- Indolepyruvate + H+ <-> CO2 + Indoleacetaldehyde in the cytosol. Indolepyruvate Decarboxylase (EC 4.1.1.43, 4.1.1.74), encoded by sff:FOB90_05805.
- Indoleacetaldehyde + H2O + NAD <-> Indoleacetate + NADH + 2 H+ in the cytosol. Indole-3-acetaldehyde:NAD+ oxidoreductase (EC 1.2.1.3), encoded by sld:T261_0279 or ser:SERP2084 or ser:SERP1729 or seps:DP17_549.
- 2 3-Hydroxyanthranilate + 4 O2 -> 2 O2- + Cinnavalininate + 2 H2O2 + 2 H+ in the cytosol. Hydorogen-peroxide:hydrogen-peroxide oxidoreductase (EC 1.11.1.21, 1.11.1.6), encoded by ser:SERP0903 or rsa:RSal33209_0845.
- Indole-3-acetamide + H2O -> NH3 + Indoleacetate in the cytosol. Indole Acetamide Hydrolase (EC 3.5.1.4), encoded by lagg:B0E33_10030 or vei:Veis_0353 or ser:SERP2295.
- NAD + CoA + 2-Oxoadipate <-> Glutaryl-CoA + NADH + CO2 in the cytosol. 2-Oxoadipate Dehydrogenase Complex (EC 1.2.4.2, 1.8.1.4, 2.3.1.61), encoded by sep:SE1097.
- N-Formylkynurenine + H2O <-> L-Kynurenine + Formate + H+ in the cytosol. Arylformamidase (EC 3.5.1.9), encoded by smu:SMU_1172c.
- 5-Hydroxy-N-formylkynurenine + H2O <-> 5-Hydroxykynurenine + Formate + H+ in the cytosol. Aryl-formylamine amidohydrolase (EC 3.5.1.9), encoded by smu:SMU_1172c.
- Formylanthranilate + H2O <-> Formate + H+ + Anthranilate in the cytosol. N-Formylanthranilate amidohydrolase (EC 3.5.1.9), encoded by smu:SMU_1172c.
- o-Aminomuconate + H2O -> NH3 + 4-Oxalocrotonate in the cytosol. 2-Aminomuconate Aminohydrolase (EC 3.5.99.5), encoded by mmai:sS8_3505.

Genes: pek:FFJ24_003525, sld:T261_0279, ser:SERP2084, ser:SERP1729, seps:DP17_549, sff:FOB90_05805, ser:SERP0903, rsa:RSal33209_0845, lagg:B0E33_10030, vei:Veis_0353, ser:SERP2295, sep:SE1097, smu:SMU_1172c, mmai:sS8_3505